Threonine and Lysine Metabolism in Escherichia coli str. K-12 substr. MG1655
Subsystem of OAcetModel (HelgeMonsson/MasterThesis), a genome-scale metabolic model of Escherichia coli str. K-12 substr. MG1655. It holds 20 reactions and 26 genes.
The model file names no subsystems; reactions are grouped by the subsystem or pathway that their identifiers have in BiGG, VMH, KEGG or MetaCyc, so a group may be only a fragment of its pathway.

1. Aspartate kinase, EC 2.7.2.4
   L-Aspartate + ATP <=> 4-Phospho-L-aspartate + ADP  (cytosol)
   Genes: thrA [b0002] or metL [b3940] or lysC [b4024]

2. Aspartate-semialdehyde dehydrogenase, EC 1.2.1.11
   L-Aspartate 4-semialdehyde + NADP+ + Phosphate <=> 4-Phospho-L-aspartate + H+ + NADPH  (cytosol)
   Genes: asd [b3433]

3. L-allo-threonine dehydrogenase, EC 1.1.1.381
   L-Allo-threonine + NADP+ <=> L-2-Amino-3-oxobutanoate + H+ + NADPH  (cytosol)
   Genes: ydfG [b1539]

4. L-2-amino-3-oxobutanoate decarboxylation (spontaneous), EC 1.1.1.381
   L-2-Amino-3-oxobutanoate + H+ => Aminoacetone + CO2  (cytosol)
   Genes: none (spontaneous)

5. Aminopropanol dehydrogenase reversible, EC 1.1.1.75, 2.3.1.37
   Aminoacetone + H+ + NADH <=> 1-Aminopropan-2-ol + NAD+  (cytosol)
   Genes: gldA [b3945]

6. Homoserine dehydrogenase (NADPH), EC 1.1.1.3
   L-Homoserine + NADP+ <=> L-Aspartate 4-semialdehyde + H+ + NADPH  (cytosol)
   Genes: metL [b3940] or thrA [b0002]

7. Dihydrodipicolinate synthase
   L-Aspartate 4-semialdehyde + Pyruvate => 2,3-Dihydrodipicolinate + 2 H2O + H+  (cytosol)
   Genes: dapA [b2478]

8. Dihydrodipicolinate reductase (NADPH), EC 1.3.1.26
   2,3-Dihydrodipicolinate + H+ + NADPH => NADP+ + 2,3,4,5-Tetrahydrodipicolinate  (cytosol)
   Genes: dapB [b0031]

9. Tetrahydrodipicolinate succinylase, EC 2.3.1.117
   H2O + Succinyl-CoA + 2,3,4,5-Tetrahydrodipicolinate => CoA + N-Succinyl-2-L-amino-6-oxoheptanedioate  (cytosol)
   Genes: dapD [b0166]

10. Succinyldiaminopimelate transaminase, EC 2.6.1.17
   2-Oxoglutarate + N-Succinyl-LL-2,6-diaminoheptanedioate <=> L-Glutamate + N-Succinyl-2-L-amino-6-oxoheptanedioate  (cytosol)
   Genes: argD [b3359] or puuE [b1302] or astC [b1748] or gabT [b2662] or serC [b0907]

11. Homoserine kinase, EC 2.7.1.39
   ATP + L-Homoserine => ADP + H+ + O-Phospho-L-homoserine  (cytosol)
   Genes: thrB [b0003]

12. Threonine synthase, EC 4.2.3.1
   H2O + O-Phospho-L-homoserine => Phosphate + L-Threonine  (cytosol)
   Genes: thrC [b0004]

13. Threonine aldolase, EC 4.1.2.48, 4.1.2.5
   L-Threonine => Acetaldehyde + Glycine  (cytosol)
   Genes: glyA [b2551] or ltaE [b0870]

14. Phospho-L-threonine phosphatase (periplasmic), EC 3.1.3
   H2O + L-Threonine O-3-phosphate => Phosphate + L-Threonine  (periplasm)
   Genes: aphA [b4055] or phoA [b0383]

15. Succinyl-diaminopimelate desuccinylase, EC 3.5.1.18
   H2O + N-Succinyl-LL-2,6-diaminoheptanedioate => LL-2,6-Diaminoheptanedioate + Succinate  (cytosol)
   Genes: dapE [b2472]

16. Diaminopimelate epimerase, EC 5.1.1.7
   LL-2,6-Diaminoheptanedioate <=> Meso-2,6-Diaminoheptanedioate  (cytosol)
   Genes: dapF [b3809]

17. Diaminopimelate decarboxylase, EC 4.1.1.20
   Meso-2,6-Diaminoheptanedioate + H+ => CO2 + L-Lysine  (cytosol)
   Genes: lysA [b2838]

18. Lysine 2,3-aminomutase, EC 5.4.3.2
   L-Lysine <=> (3S)-3,6-Diaminohexanoate  (cytosol)
   Genes: epmB [b4146]

19. Lysine decarboxylase, EC 4.1.1.18
   H+ + L-Lysine => 1,5-Diaminopentane + CO2  (cytosol)
   Genes: ldcC [b0186] or cadA [b4131]

20. L-allo-Threonine Aldolase
   L-Allo-threonine => Acetaldehyde + Glycine  (cytosol)
   Genes: glyA [b2551] or ltaE [b0870]